Arginine and proline metabolism in Pseudomonas putida (strain W619)
Subsystem of Path2Models BMID000000142034, a genome-scale metabolic model of Pseudomonas putida (strain W619). It holds 76 reactions and 157 genes.
The model assigns no subsystems; reactions are grouped by the KEGG pathway of their KEGG reaction, so a group may be only a fragment of its pathway. Arrows are two-way because the pipeline did not curate directions.

reaction | equation | compartment | EC | gene rule | PMID
MNXR32767_i: L-Glutamate:ammonia ligase (ADP-forming) | H(+) + L-glutamine zwitterion + ADP + phosphate ⇌ NH4(+) + ATP + L-glutamate | intracellular | 6.3.1.2 | PputW619_0174 or PputW619_0279 or PputW619_0280 or PputW619_0418 or PputW619_1845 or PputW619_2897 or PputW619_3740 or PputW619_3842 or PputW619_1955 or MetaCyc_GHHJ_419_MONOMER or MetaCyc_GHHJ_1889_MONOMER | -
MNXR32818_i: L-glutamate:NAD+ oxidoreductase (deaminating) | H2O + NAD(+) + L-glutamate ⇌ H(+) + NADH(2-) + NH4(+) + 2-oxoglutarate | intracellular | 1.4.1.2, 1.4.1.3, 1.4.1.4 | PputW619_1598 or PputW619_4509 or PputW619_0390 or PputW619_0391 or PputW619_1835 or MetaCyc_GHHJ_1636_MONOMER or MetaCyc_GHHJ_4574_MONOMER | -
MNXR33333_i: L-Glutamate:NADP+ oxidoreductase (deaminating) | H2O + NADP(+) + L-glutamate ⇌ H(+) + NH4(+) + 2-oxoglutarate + NADPH | intracellular | 1.4.1.13, 1.4.1.2, 1.4.1.3, 1.4.1.4 | PputW619_4509 or PputW619_0390 or PputW619_0391 or PputW619_1598 or PputW619_1835 or MetaCyc_GHHJ_4574_MONOMER or MetaCyc_GHHJ_392_MONOMER or MetaCyc_GHHJ_1102_MONOMER or MetaCyc_GHHJ_5024_MONOMER | -
MNXR30610_i: N2-Acetyl-L-ornithine:2-oxoglutarate aminotransferase | 2-oxoglutarate + N(2)-acetyl-L-ornithine zwitterion ⇌ 2-acetamido-5-oxopentanoate + L-glutamate | intracellular | 2.6.1.11 | PputW619_3770 or PputW619_4830 or MetaCyc_GHHJ_3827_MONOMER | -
MNXR571_i: N-acetyl-L-glutamate-5-semialdehyde:NADP+ 5-oxidoreductase (phosphrylating) | H(+) + N-acetyl-L-gamma-glutamyl phosphate(3-) + NADPH ⇌ 2-acetamido-5-oxopentanoate + NADP(+) + phosphate | intracellular | 1.2.1.38 | PputW619_2363 or PputW619_4771 or MetaCyc_GHHJ_2409_MONOMER or MetaCyc_GHHJ_4853_MONOMER | -
MNXR32829_i: (S)-1-pyrroline-5-carboxylate:NADP+ oxidoreductase | 2 H2O + (S)-1-pyrroline-5-carboxylate + NADP(+) ⇌ H(+) + NADPH + L-glutamate | intracellular | 1.5.1.12 | PputW619_0521 or MetaCyc_GHHJ_522_MONOMER | -
MNXR32746_i: L-Glutamine amidohydrolase | H2O + L-glutamine zwitterion ⇌ NH4(+) + L-glutamate | intracellular | 1.4.1.13, 1.4.7.1, 3.5.1.2, 3.5.1.38, 4.3.3.6, 6.3.5.4, 6.3.5.5 | PputW619_1955 or PputW619_0174 or PputW619_0279 or PputW619_0280 or PputW619_0418 or PputW619_1845 or PputW619_2897 or PputW619_3740 or PputW619_3842 or MetaCyc_GHHJ_2001_MONOMER or MetaCyc_GHHJ_392_MONOMER or MetaCyc_GHHJ_711_MONOMER or MetaCyc_GHHJ_712_MONOMER or MetaCyc_GHHJ_1195_MONOMER or MetaCyc_GHHJ_1853_MONOMER or MetaCyc_GHHJ_391_MONOMER or MetaCyc_GHHJ_1102_MONOMER or MetaCyc_GHHJ_1321_MONOMER or MetaCyc_GHHJ_2727_MONOMER or MetaCyc_GHHJ_5024_MONOMER | -
MNXR32068_i: (S)-1-pyrroline-5-carboxylate:NAD+ oxidoreductase | 2 H2O + (S)-1-pyrroline-5-carboxylate + NAD(+) ⇌ H(+) + NADH(2-) + L-glutamate | intracellular | 1.5.1.-, 1.5.1.12 | PputW619_0521 | -
MNXR30582_i: acetyl-CoA:L-glutamate N-acetyltransferase | H(+) + CoA + N-acetyl-L-glutamate(2-) ⇌ acetyl-CoA(4-) + L-glutamate | intracellular | 2.1.4.1, 2.3.1.1 | PputW619_0278 or PputW619_0953 or MetaCyc_GHHJ_279_MONOMER or MetaCyc_GHHJ_964_MONOMER | -
MNXR33559_i: N2-Acetyl-L-ornithine:L-glutamate N-acetyltransferase | L-ornithinium(1+) + N-acetyl-L-glutamate(2-) ⇌ N(2)-acetyl-L-ornithine zwitterion + L-glutamate | intracellular | 2.3.1.35 | PputW619_0953 or PputW619_0277 or PputW619_2958 or MetaCyc_GHHJ_279_MONOMER | -
MNXR437_i: N2-Acetyl-L-ornithine amidohydrolase | H2O + N(2)-acetyl-L-ornithine zwitterion ⇌ L-ornithinium(1+) + acetate | intracellular | 3.5.1.14, 3.5.1.16 | PputW619_0277 or PputW619_2958 or PputW619_0953 or MetaCyc_GHHJ_278_MONOMER or MetaCyc_GHHJ_3002_MONOMER | -
MNXR3940_i: Carbamoyl-phosphate:L-ornithine carbamoyltransferase | H(+) + L-citrulline zwitterion + phosphate ⇌ L-ornithinium(1+) + carbamoyl phosphate(2-) | intracellular | 2.1.3.3 | PputW619_1108 or PputW619_4224 or MetaCyc_GHHJ_1120_MONOMER or MetaCyc_GHHJ_4286_MONOMER or MetaCyc_GHHJ_287_MONOMER | -
MNXR3986_i: L-ornithine carboxy-lyase (putrescine-forming) | H(+) + L-ornithinium(1+) ⇌ putrescine + CO(2) | intracellular | 4.1.1.17 | PputW619_4314 or MetaCyc_GHHJ_4376_MONOMER | -
MNXR5297_i: Urea amidohydrolase | 2 H(+) + urea + H2O ⇌ CO(2) + 2 NH4(+) | intracellular | 3.5.1.5 | PputW619_2415 or PputW619_2416 or PputW619_2417 or MetaCyc_GHHJ_2463_MONOMER or MetaCyc_GHHJ_2461_MONOMER or MetaCyc_GHHJ_2462_MONOMER | -
MNXR1064_i: ATP:carbamate phosphotransferase | 2 H(+) + carbamoyl phosphate(2-) + ADP ⇌ CO(2) + NH4(+) + ATP | intracellular | 2.7.2.2 | PputW619_4225 or MetaCyc_GHHJ_4287_MONOMER | -
MNXR778_i: L-arginine carboxy-lyase (agmatine-forming) | H(+) + L-argininium(1+) ⇌ CO(2) + agmatinium(2+) | intracellular | 4.1.1.19 | PputW619_3465 or PputW619_4598 or MetaCyc_GHHJ_4672_MONOMER | -
MNXR6639_i: Agmatine iminohydrolase | H2O + agmatinium(2+) ⇌ N-carbamoylputrescinium(1+) + NH4(+) | intracellular | 3.5.3.12 | PputW619_1849 or PputW619_4942 or MetaCyc_GHHJ_1893_MONOMER or MetaCyc_GHHJ_5027_MONOMER | -
MNXR6619_i: N-Carbamoylputrescine amidohydrolase | 2 H(+) + N-carbamoylputrescinium(1+) + H2O ⇌ putrescine + CO(2) + NH4(+) | intracellular | 3.5.1.53 | MetaCyc_GHHJ_1193_MONOMER | -
MNXR4763_i: N2-succinyl-L-arginine iminohydrolase (decarboxylating) | 2 H(+) + N(2)-(3-carboxylatopropionyl)-L-arginine(1-) + 2 H2O ⇌ N(2)-succinyl-L-ornithinate(1-) + CO(2) + 2 NH4(+) | intracellular | 2.6.1.69, 3.5.3.23 | PputW619_3766 or MetaCyc_GHHJ_3823_MONOMER | -
MNXR61034_i: carboxyspermidine carboxy-lyase (spermidine-forming) | H(+) + carboxyspermidine ⇌ spermidine(3+) + CO(2) | intracellular | 4.1.1.-, 4.1.1.96 | PputW619_2126 | -
MNXR61035_i: carboxynorspermidine carboxy-lyase (norspermidine-forming) | H(+) + carboxynorspermidine ⇌ CO(2) + bis(3-azaniumylpropyl)azanium | intracellular | 4.1.1.-, 4.1.1.96 | PputW619_2126 or MetaCyc_GHHJ_2172_MONOMER | -
MNXR6370_i: Carbon-dioxide:ammonia ligase (ADP-forming,carbamate-phosphorylating) | 3 H(+) + carbamoyl phosphate(2-) + 2 ADP + phosphate ⇌ CO(2) + NH4(+) + H2O + 2 ATP | intracellular | 6.3.4.16 | PputW619_4225 or MetaCyc_GHHJ_711_MONOMER or MetaCyc_GHHJ_712_MONOMER | -
MNXR681_i: urea-1-carboxylate amidohydrolase | 3 H(+) + urea-1-carboxylate + H2O ⇌ 2 CO(2) + 2 NH4(+) | intracellular | 3.5.1.54 | MetaCyc_GHHJ_2165_MONOMER or MetaCyc_GHHJ_3933_MONOMER | -
MNXR5599_i: L-Arginine:oxygen 2-oxidoreductase (decarboxylating) | dioxygen + L-argininium(1+) ⇌ CO(2) + H2O + 4-guanidiniumylbutanamide(1+) | intracellular | 1.13.12.1 | MetaCyc_GHHJ_4672_MONOMER | -
MNXR55041_i: 4-Guanidinobutanamide amidohydrolase | H2O + 4-guanidiniumylbutanamide(1+) ⇌ 4-guanidinobutanoic acid zwitterion + NH4(+) | intracellular | 3.5.1.4 | PputW619_2551 or PputW619_3079 or MetaCyc_GHHJ_2728_MONOMER or MetaCyc_GHHJ_3122_MONOMER or MetaCyc_GHHJ_2595_MONOMER or MetaCyc_GHHJ_4346_MONOMER | -
MNXR2580_i: 4-Guanidinobutanal:NAD+ 1-oxidoreductase | 2 H(+) + NADH(2-) + 4-guanidinobutanoic acid zwitterion ⇌ 4-guanidiniumylbutanal + H2O + NAD(+) | intracellular | 1.2.1.54 | PputW619_0192 | -
MNXR4062_i: L-Proline:NAD+ 5-oxidoreductase | H(+) + H(+) + NADH(2-) + (S)-1-pyrroline-5-carboxylate ⇌ L-proline + NAD(+) | intracellular | 1.5.1.2, 1.5.99.8 | PputW619_0370 or PputW619_0521 | -
MNXR3011_i: trans-4-Hydroxy-L-proline:NAD+ 5-oxidoreductase | H(+) + H(+) + NADH(2-) + 1-pyrroline-3-hydroxy-5-carboxylate ⇌ NAD(+) + trans-4-hydroxy-L-proline zwitterion | intracellular | 1.5.1.12, 1.5.1.2 | PputW619_0370 | -
MNXR3012_i: trans-4-Hydroxy-L-proline:NADP+ 5-oxidoreductase | H(+) + H(+) + NADPH + 1-pyrroline-3-hydroxy-5-carboxylate ⇌ NADP(+) + trans-4-hydroxy-L-proline zwitterion | intracellular | 1.5.1.12, 1.5.1.2 | PputW619_0370 | -
MNXR59472_i: trans-4-Hydroxy-L-proline:(acceptor) oxidoreductase | H(+) + FADH2 + 1-pyrroline-3-hydroxy-5-carboxylate ⇌ trans-4-hydroxy-L-proline zwitterion + FAD | intracellular | 1.5.-.-, 1.5.1.12, 1.5.99.8 | PputW619_0370 | -
MNXR55820_i: L-Proline:NADP+ 5-oxidoreductase | 2 H(+) + (S)-1-pyrroline-5-carboxylate + NADPH ⇌ L-proline + NADP(+) | intracellular | 1.5.1.2 | PputW619_0370 or PputW619_0521 or MetaCyc_GHHJ_371_MONOMER | -
MNXR26535_i: L-1-Pyrroline-3-hydroxy-5-carboxylate:NADP+ oxidoreductase | 2 H2O + NADP(+) + 1-pyrroline-3-hydroxy-5-carboxylate ⇌ H(+) + 4-hydroxy-L-glutamate(1-) + NADPH | intracellular | 1.5.1.12 | PputW619_0521 | -
MNXR26532_i: L-1-Pyrroline-3-hydroxy-5-carboxylate:NAD+ oxidoreductase | 2 H2O + NAD(+) + 1-pyrroline-3-hydroxy-5-carboxylate ⇌ H(+) + NADH(2-) + 4-hydroxy-L-glutamate(1-) | intracellular | 1.5.1.-, 1.5.1.12 | PputW619_0521 or MetaCyc_GHHJ_522_MONOMER | -
MNXR54919_i: L-erythro-4-Hydroxyglutamate:NAD+ oxidoreductase | H2O + L-4-hydroxyglutamate semialdehyde + NAD(+) ⇌ 2 H(+) + NADH(2-) + 4-hydroxy-L-glutamate(1-) | intracellular | 1.5.1.12, 1.5.99.8 | PputW619_0521 | -
MNXR4831_i: N-succinyl-L-glutamate 5-semialdehyde:NAD+ oxidoreductase | 2 H(+) + NADH(2-) + N-(3-carboxylatopropanoyl)-L-glutamate(3-) ⇌ N-succinyl-L-glutamic 5-semialdehyde(2-) + H2O + NAD(+) | intracellular | 1.2.1.71 | PputW619_3767 or MetaCyc_GHHJ_192_MONOMER or MetaCyc_GHHJ_213_MONOMER or MetaCyc_GHHJ_346_MONOMER or MetaCyc_GHHJ_599_MONOMER or MetaCyc_GHHJ_2044_MONOMER or MetaCyc_GHHJ_2094_MONOMER or MetaCyc_GHHJ_2303_MONOMER or MetaCyc_GHHJ_2332_MONOMER or MetaCyc_GHHJ_2683_MONOMER or MetaCyc_GHHJ_2739_MONOMER or MetaCyc_GHHJ_2861_MONOMER or MetaCyc_GHHJ_2916_MONOMER or MetaCyc_GHHJ_2938_MONOMER or MetaCyc_GHHJ_2970_MONOMER or MetaCyc_GHHJ_3155_MONOMER or MetaCyc_GHHJ_3824_MONOMER or MetaCyc_GHHJ_4539_MONOMER | -
MNXR32297_i: L-Glutamate 5-semialdehyde:NAD+ oxidoreductase | H2O + L-glutamic 5-semialdehyde zwitterion + NAD(+) ⇌ 2 H(+) + NADH(2-) + L-glutamate | intracellular | 1.5.1.12 | PputW619_0521 | -
MNXR32394_i: N-succinyl-L-glutamate amidohydrolase | succinate(2-) + L-glutamate ⇌ N-(3-carboxylatopropanoyl)-L-glutamate(3-) + H2O | intracellular | 3.5.1.96 | PputW619_3764 or MetaCyc_GHHJ_1145_MONOMER or MetaCyc_GHHJ_3821_MONOMER | -
MNXR32778_i: ATP:L-glutamate 5-phosphotransferase | ATP + L-glutamate ⇌ L-gamma-glutamyl phosphate(2-) + ADP | intracellular | 2.7.2.11 | PputW619_4494 or MetaCyc_GHHJ_4559_MONOMER | -
MNXR2454_i: L-glutamate-5-semialdehyde:NADP+ 5-oxidoreductase (phosphorylating) | H(+) + L-gamma-glutamyl phosphate(2-) + NADPH ⇌ L-glutamic 5-semialdehyde zwitterion + NADP(+) + phosphate | intracellular | 1.2.1.41 | PputW619_0610 or MetaCyc_GHHJ_612_MONOMER | -
MNXR32762_i: L-Ornithine:2-oxo-acid aminotransferase | L-ornithinium(1+) + 2-oxoglutarate ⇌ L-glutamic 5-semialdehyde zwitterion + L-glutamate | intracellular | 2.6.1.13 | MetaCyc_GHHJ_3827_MONOMER | -
MNXR2453_i: R03314 | H(+) + H2O + (S)-1-pyrroline-5-carboxylate ⇌ L-glutamic 5-semialdehyde zwitterion | intracellular | - | - | -
MNXR31549_i: 4-(Glutamylamino)butanoate amidohydrolase | 4-(L-gamma-glutamylamino)butanoate + H2O ⇌ 4-aminobutanoate + L-glutamate | intracellular | 3.5.1.94 | MetaCyc_GHHJ_175_MONOMER | -
MNXR2848_i: 4-Guanidinobutanoate amidinohydrolase | urea + 4-aminobutanoate ⇌ 4-guanidinobutanoic acid zwitterion + H2O | intracellular | 3.5.3.7 | PputW619_3815 | -
MNXR14924_i: L-Arginine:4-aminobutanoate amidinotransferase | L-ornithinium(1+) + 4-guanidinobutanoic acid zwitterion ⇌ 4-aminobutanoate + L-argininium(1+) | intracellular | 2.1.4.1 | PputW619_3815 | -
MNXR337_i: 4-aminobutanal:NAD+ 1-oxidoreductase | H2O + 4-ammoniobutanal + NAD(+) ⇌ 2 H(+) + NADH(2-) + 4-aminobutanoate | intracellular | 1.2.1.-, 1.2.1.19, 1.2.1.3 | PputW619_0192 or PputW619_4136 or PputW619_0213 or PputW619_0597 or PputW619_2290 or MetaCyc_GHHJ_4198_MONOMER | -
MNXR14923_i: 4-Aminobutyraldehyde:NAD+ oxidoreductase | H2O + 4-ammoniobutanal + NADP(+) ⇌ 2 H(+) + 4-aminobutanoate + NADPH | intracellular | 1.2.1.3 | PputW619_0213 or PputW619_0597 or PputW619_2290 | -
MNXR17281_i: R07417 | H(+) + H(+) + NADH(2-) + 4-(L-gamma-glutamylamino)butanoate ⇌ gamma-glutamyl-gamma-aminobutyraldehyde + H2O + NAD(+) | intracellular | 1.2.1.- | PputW619_2872 | -
MNXR2613_i: R07415 | gamma-L-glutamylputrescinium(1+) + H2O + dioxygen ⇌ gamma-glutamyl-gamma-aminobutyraldehyde + NH4(+) + hydrogen peroxide | intracellular | 1.4.3.- | PputW619_0197 or PputW619_1949 or MetaCyc_GHHJ_1993_MONOMER | -
MNXR2598_i: R07418 | 2 H(+) + 4-(L-gamma-glutamylamino)butanoate + NADPH ⇌ gamma-glutamyl-gamma-aminobutyraldehyde + H2O + NADP(+) | intracellular | 1.2.1.- | PputW619_2872 or MetaCyc_GHHJ_192_MONOMER | -
MNXR7577_i: L-Arginine,NADPH:oxygen oxidoreductase (nitric-oxide-forming) | 4 H2O + 2 L-citrulline zwitterion + 2 nitric oxide + 3 NADP(+) ⇌ H(+) + 4 dioxygen + 3 NADPH + 2 L-argininium(1+) | intracellular | 1.14.13.165, 1.14.13.39 | PputW619_4223 or MetaCyc_GHHJ_4380_MONOMER | -
MNXR782_i: 2-(Nomega-L-arginino)succinate arginine-lyase (fumarate-forming) | L-argininium(1+) + fumarate(2-) ⇌ (N(omega)-L-arginino)succinate(1-) | intracellular | 4.3.2.1 | PputW619_0254 or MetaCyc_GHHJ_254_MONOMER | -
MNXR783_i: L-Citrulline:L-aspartate ligase (AMP-forming) | H(+) + diphosphate(3-) + AMP + (N(omega)-L-arginino)succinate(1-) ⇌ L-citrulline zwitterion + ATP + L-aspartate(1-) | intracellular | 6.3.4.5 | PputW619_1117 or MetaCyc_GHHJ_1129_MONOMER | -
MNXR777_i: L-Arginine iminohydrolase | H2O + L-argininium(1+) ⇌ NH4(+) + L-citrulline zwitterion | intracellular | 3.5.3.15, 3.5.3.6 | PputW619_4223 or MetaCyc_GHHJ_4285_MONOMER | -
MNXR8886_i: N-acetyl-L-citrulline amidohydrolase | H2O + N-acetyl-L-citrullinate ⇌ L-citrulline zwitterion + acetate | intracellular | 3.5.1.16, 3.5.1.- | PputW619_0277 or PputW619_2958 or MetaCyc_GHHJ_278_MONOMER or MetaCyc_GHHJ_3002_MONOMER | -
MNXR55775_i: N-(omega)-Hydroxyarginine,NADPH:oxygen oxidoreductase (nitric-oxide-forming) | H(+) + 2 H2O + 2 L-citrulline zwitterion + 2 nitric oxide + NADP(+) ⇌ 2 H(+) + 2 N(omega)-hydroxyarginine + 2 dioxygen + NADPH | intracellular | 1.14.13.165, 1.14.13.39 | MetaCyc_GHHJ_4380_MONOMER | -
MNXR55774_i: L-Arginine,NADPH:oxygen oxidoreductase (N-(omega)-hydroxyarginine-forming) | H(+) + dioxygen + NADPH + L-argininium(1+) ⇌ H(+) + N(omega)-hydroxyarginine + H2O + NADP(+) | intracellular | 1.14.13.165, 1.14.13.39 | MetaCyc_GHHJ_4380_MONOMER | -
MNXR55048_i: N-Acetylputrescine:oxygen oxidoreductase(deaminating)(flavin-containing) | H(+) + NH4(+) + 4-acetamidobutanal + hydrogen peroxide ⇌ H(+) + N-acetylputrescinium + H2O + dioxygen | intracellular | 1.4.3.4 | PputW619_0482 | -
MNXR3985_i: L-ornithine ammonia-lyase (cyclizing; L-proline-forming) | L-ornithinium(1+) ⇌ L-proline + NH4(+) | intracellular | 4.3.1.12 | PputW619_1731 or PputW619_2675 or MetaCyc_GHHJ_1770_MONOMER or MetaCyc_GHHJ_2719_MONOMER | -
MNXR5481_i: Creatinine iminohydrolase | H(+) + creatinine + H2O ⇌ NH4(+) + N-methylhydantoin | intracellular | 3.5.4.1, 3.5.4.21 | PputW619_2162 or PputW619_2210 | -
MNXR56693_i: L-proline:(acceptor) oxidoreductase | H(+) + AH2 + (S)-1-pyrroline-5-carboxylate ⇌ L-proline + an oxidized electron acceptor | intracellular | 1.5.99.8 | PputW619_0521 or PputW619_0370 or MetaCyc_GHHJ_522_MONOMER | -
MNXR59113_i: R00135 | H2O + a peptide ⇌ L-proline + a peptide | intracellular | 3.4.11.5 | PputW619_0437 | -
MNXR5681_i: proline racemase | D-proline zwitterion ⇌ L-proline | intracellular | 5.1.1.4 | MetaCyc_GHHJ_3364_MONOMER | -
MNXR8796_i: L-arginine:pyruvate aminotransferase | pyruvate + L-argininium(1+) ⇌ 5-guanidino-2-oxopentanoate + L-alanine zwitterion | intracellular | 2.6.1.84 | PputW619_2796 | -
MNXR18336_i: putrescine:pyruvate aminotransferase | putrescine + pyruvate ⇌ L-alanine zwitterion + 4-ammoniobutanal | intracellular | 2.6.1.- | PputW619_0281 | -
MNXR32288_i: putrescine:2-oxoglutarate aminotransferase | putrescine + 2-oxoglutarate ⇌ 4-ammoniobutanal + L-glutamate | intracellular | 2.6.1.29, 2.6.1.82 | MetaCyc_GHHJ_3599_MONOMER | -
MNXR33952_i: glutamate putrescine ligase | H(+) + gamma-L-glutamylputrescinium(1+) + ADP + phosphate ⇌ putrescine + ATP + L-glutamate | intracellular | 6.3.1.11 | MetaCyc_GHHJ_174_MONOMER or MetaCyc_GHHJ_280_MONOMER or MetaCyc_GHHJ_281_MONOMER or MetaCyc_GHHJ_2941_MONOMER or MetaCyc_GHHJ_3792_MONOMER or MetaCyc_GHHJ_3899_MONOMER | -
MNXR32423_i: N2-succinyl-L-ornithine:2-oxoglutarate 5-aminotransferase | N(2)-succinyl-L-ornithinate(1-) + 2-oxoglutarate ⇌ N-succinyl-L-glutamic 5-semialdehyde(2-) + L-glutamate | intracellular | 2.6.1.81 | MetaCyc_GHHJ_3827_MONOMER | -
MNXR558_i: Agmatine amidinohydrolase | H2O + agmatinium(2+) ⇌ urea + putrescine | intracellular | 3.5.3.11 | MetaCyc_GHHJ_3872_MONOMER | -
MNXR7024_i: Creatine amidinohydrolase | H2O + creatine zwitterion ⇌ urea + sarcosine | intracellular | 3.5.3.3 | PputW619_2236 or PputW619_3269 or MetaCyc_GHHJ_2282_MONOMER | -
MNXR780_i: L-Arginine amidinohydrolase | H2O + L-argininium(1+) ⇌ L-ornithinium(1+) + urea | intracellular | 3.5.3.1 | - | -
MNXR879_i: succinyl-CoA:L-arginine N2-succinyltransferase | H(+) + CoA + N(2)-(3-carboxylatopropionyl)-L-arginine(1-) ⇌ L-argininium(1+) + succinyl-CoA(5-) | intracellular | 2.3.1.109 | PputW619_3768 or PputW619_3769 | -
MNXR3689_i: N4-Acetylaminobutanal:NAD+ oxidoreductase | 2 H(+) + NADH(2-) + 4-acetamidobutanoate ⇌ 4-acetamidobutanal + H2O + NAD(+) | intracellular | 1.2.1.3 | PputW619_0213 or PputW619_0597 or PputW619_2290 or MetaCyc_GHHJ_192_MONOMER or MetaCyc_GHHJ_213_MONOMER or MetaCyc_GHHJ_346_MONOMER or MetaCyc_GHHJ_599_MONOMER or MetaCyc_GHHJ_2044_MONOMER or MetaCyc_GHHJ_2094_MONOMER or MetaCyc_GHHJ_2303_MONOMER or MetaCyc_GHHJ_2332_MONOMER or MetaCyc_GHHJ_2683_MONOMER or MetaCyc_GHHJ_2739_MONOMER or MetaCyc_GHHJ_2861_MONOMER or MetaCyc_GHHJ_2916_MONOMER or MetaCyc_GHHJ_2938_MONOMER or MetaCyc_GHHJ_2970_MONOMER or MetaCyc_GHHJ_3155_MONOMER or MetaCyc_GHHJ_4539_MONOMER or MetaCyc_GHHJ_2990_MONOMER | -
MNXR4895_i: S-adenosylmethioninamine:spermidine 3-aminopropyltransferase | H(+) + 5'-S-methyl-5'-thioadenosine + spermine(4+) ⇌ spermidine(3+) + S-adenosylmethioninaminium | intracellular | 2.5.1.16, 2.5.1.22 | - | -
MNXR382_i: ATP:N-acetyl-L-glutamate 5-phosphotransferase | ATP + N-acetyl-L-glutamate(2-) ⇌ N-acetyl-L-gamma-glutamyl phosphate(3-) + ADP | intracellular | 2.7.2.8 | PputW619_0182 or MetaCyc_GHHJ_182_MONOMER | -
MNXR56317_i: D-4-Hydroxy-2-oxoglutarate glyoxylate-lyase | pyruvate + glyoxylate ⇌ D-4-hydroxy-2-oxoglutarate | intracellular | 4.1.1.3, 4.1.2.14, 4.1.3.16 | PputW619_4200 | -
MNXR6028_i: Creatinine amidohydrolase | creatinine + H2O ⇌ creatine zwitterion | intracellular | 3.5.2.10 | PputW619_3275 or MetaCyc_GHHJ_3319_MONOMER | -

Genes: PputW619_2415, PputW619_2416, PputW619_2417, MetaCyc_GHHJ_2463_MONOMER, MetaCyc_GHHJ_2461_MONOMER, MetaCyc_GHHJ_2462_MONOMER, PputW619_4225, MetaCyc_GHHJ_4287_MONOMER, PputW619_1117, MetaCyc_GHHJ_1129_MONOMER, PputW619_0254, MetaCyc_GHHJ_254_MONOMER, PputW619_1598, PputW619_4509, PputW619_0390, PputW619_0391, PputW619_1835, MetaCyc_GHHJ_1636_MONOMER, MetaCyc_GHHJ_4574_MONOMER, MetaCyc_GHHJ_392_MONOMER, MetaCyc_GHHJ_1102_MONOMER, MetaCyc_GHHJ_5024_MONOMER, PputW619_0174, PputW619_0279, PputW619_0280, PputW619_0418, PputW619_1845, PputW619_2897, PputW619_3740, PputW619_3842, PputW619_1955, MetaCyc_GHHJ_419_MONOMER, MetaCyc_GHHJ_1889_MONOMER, MetaCyc_GHHJ_2001_MONOMER, MetaCyc_GHHJ_711_MONOMER, MetaCyc_GHHJ_712_MONOMER, MetaCyc_GHHJ_1195_MONOMER, MetaCyc_GHHJ_1853_MONOMER, MetaCyc_GHHJ_391_MONOMER, MetaCyc_GHHJ_1321_MONOMER, MetaCyc_GHHJ_2727_MONOMER, PputW619_0521, MetaCyc_GHHJ_522_MONOMER, PputW619_2236, PputW619_3269, MetaCyc_GHHJ_2282_MONOMER, PputW619_1108, PputW619_4224, MetaCyc_GHHJ_1120_MONOMER, MetaCyc_GHHJ_4286_MONOMER, MetaCyc_GHHJ_287_MONOMER, PputW619_0278, PputW619_0953, MetaCyc_GHHJ_279_MONOMER, MetaCyc_GHHJ_964_MONOMER, PputW619_0182, MetaCyc_GHHJ_182_MONOMER, PputW619_2363, PputW619_4771, MetaCyc_GHHJ_2409_MONOMER, MetaCyc_GHHJ_4853_MONOMER, PputW619_3770, PputW619_4830, MetaCyc_GHHJ_3827_MONOMER, PputW619_0277, PputW619_2958, MetaCyc_GHHJ_278_MONOMER, MetaCyc_GHHJ_3002_MONOMER, PputW619_0370, MetaCyc_GHHJ_371_MONOMER, PputW619_0437, PputW619_4200, PputW619_2796, PputW619_0192, PputW619_3815, PputW619_2551, PputW619_3079, MetaCyc_GHHJ_2728_MONOMER, MetaCyc_GHHJ_3122_MONOMER, MetaCyc_GHHJ_2595_MONOMER, MetaCyc_GHHJ_4346_MONOMER, PputW619_3465, PputW619_4598, MetaCyc_GHHJ_4672_MONOMER, PputW619_1849, PputW619_4942, MetaCyc_GHHJ_1893_MONOMER, MetaCyc_GHHJ_5027_MONOMER, PputW619_3768, PputW619_3769, PputW619_3766, MetaCyc_GHHJ_3823_MONOMER, PputW619_3767, MetaCyc_GHHJ_192_MONOMER, MetaCyc_GHHJ_213_MONOMER, MetaCyc_GHHJ_346_MONOMER, MetaCyc_GHHJ_599_MONOMER, MetaCyc_GHHJ_2044_MONOMER, MetaCyc_GHHJ_2094_MONOMER, MetaCyc_GHHJ_2303_MONOMER, MetaCyc_GHHJ_2332_MONOMER, MetaCyc_GHHJ_2683_MONOMER, MetaCyc_GHHJ_2739_MONOMER, MetaCyc_GHHJ_2861_MONOMER, MetaCyc_GHHJ_2916_MONOMER, MetaCyc_GHHJ_2938_MONOMER, MetaCyc_GHHJ_2970_MONOMER, MetaCyc_GHHJ_3155_MONOMER, MetaCyc_GHHJ_3824_MONOMER, MetaCyc_GHHJ_4539_MONOMER, PputW619_3764, MetaCyc_GHHJ_1145_MONOMER, MetaCyc_GHHJ_3821_MONOMER, PputW619_4314, MetaCyc_GHHJ_4376_MONOMER, PputW619_4494, MetaCyc_GHHJ_4559_MONOMER, PputW619_0610, MetaCyc_GHHJ_612_MONOMER, PputW619_0197, PputW619_1949, MetaCyc_GHHJ_1993_MONOMER, PputW619_2872, PputW619_0281, PputW619_4136, PputW619_0213, PputW619_0597, PputW619_2290, MetaCyc_GHHJ_4198_MONOMER, PputW619_0482, MetaCyc_GHHJ_2990_MONOMER, PputW619_4223, MetaCyc_GHHJ_4285_MONOMER, PputW619_1731, PputW619_2675, MetaCyc_GHHJ_1770_MONOMER, MetaCyc_GHHJ_2719_MONOMER, PputW619_3275, MetaCyc_GHHJ_3319_MONOMER, PputW619_2162, PputW619_2210, PputW619_2126, MetaCyc_GHHJ_2172_MONOMER, MetaCyc_GHHJ_4380_MONOMER, MetaCyc_GHHJ_175_MONOMER, MetaCyc_GHHJ_174_MONOMER, MetaCyc_GHHJ_280_MONOMER, MetaCyc_GHHJ_281_MONOMER, MetaCyc_GHHJ_2941_MONOMER, MetaCyc_GHHJ_3792_MONOMER, MetaCyc_GHHJ_3899_MONOMER, MetaCyc_GHHJ_3599_MONOMER, MetaCyc_GHHJ_2165_MONOMER, MetaCyc_GHHJ_3933_MONOMER, MetaCyc_GHHJ_1193_MONOMER, MetaCyc_GHHJ_3872_MONOMER, MetaCyc_GHHJ_3364_MONOMER